# 2-Oxocarboxylic acid metabolism - Prescottella equi
KEGG pathway req01210
Organism: Prescottella equi (Prokaryotes > Bacteria > Actinomycetota > Prescottella)
The steps and any description are KEGG's general ones. This genome's genes are matched to them by orthology.
Class: Pathway map

[Valine/isoleucine biosynthesis, pyruvate => valine / 2-oxobutanoate => isoleucine (module M00019, complete in this genome)]
1) Pyruvate => (S)-2-Acetolactate. (S)-2-Acetolactate + CO2 <=> 2 Pyruvate (R00226, EC 2.2.1.6). Catalysed by acetolactate synthase I/II/III large subunit: REQ_31480; acetolactate synthase I/III small subunit: ilvN (REQ_31470).
2) (S)-2-Acetolactate <=> 3-Hydroxy-3-methyl-2-oxobutanoic acid (R05071, EC 1.1.1.86). Catalysed by ketol-acid reductoisomerase: ilvC (REQ_31460).
3) 3-Hydroxy-3-methyl-2-oxobutanoic acid => (R)-2,3-Dihydroxy-3-methylbutanoate. (R)-2,3-Dihydroxy-3-methylbutanoate + NADP+ <=> 3-Hydroxy-3-methyl-2-oxobutanoic acid + NADPH + H+ (R04440, EC 1.1.1.86). Catalysed by ketol-acid reductoisomerase: ilvC.
Alternative to steps 2-3: (S)-2-Acetolactate => (R)-2,3-Dihydroxy-3-methylbutanoate. (R)-2,3-Dihydroxy-3-methylbutanoate + NADP+ <=> (S)-2-Acetolactate + NADPH + H+ (R04439, EC 1.1.1.86). Catalysed by ketol-acid reductoisomerase: ilvC.
4) (R)-2,3-Dihydroxy-3-methylbutanoate => 3-Methyl-2-oxobutanoic acid. (R)-2,3-Dihydroxy-3-methylbutanoate <=> 3-Methyl-2-oxobutanoic acid + H2O (R04441, EC 4.2.1.9). Catalysed by dihydroxy-acid dehydratase: ilvD (REQ_31510), ilvD (REQ_42990).
5) 3-Methyl-2-oxobutanoic acid <=> L-Valine. L-Valine + 2-Oxoglutarate <=> 3-Methyl-2-oxobutanoic acid + L-Glutamate (R01214, EC 2.6.1.42). Catalysed by branched-chain amino acid aminotransferase: ilvE (REQ_28380), REQ_39640.
6) New starting compound: 2-Oxobutanoate => (S)-2-Aceto-2-hydroxybutanoate. Pyruvate + 2-Oxobutanoate <=> (S)-2-Aceto-2-hydroxybutanoate + CO2 (R08648, EC 2.2.1.6). Catalysed by acetolactate synthase I/II/III large subunit: REQ_31480; acetolactate synthase I/III small subunit: ilvN.
7) (S)-2-Aceto-2-hydroxybutanoate <=> (R)-3-Hydroxy-3-methyl-2-oxopentanoate (R05069, EC 1.1.1.86). Catalysed by ketol-acid reductoisomerase: ilvC.
8) (R)-3-Hydroxy-3-methyl-2-oxopentanoate => (R)-2,3-Dihydroxy-3-methylpentanoate. (R)-2,3-Dihydroxy-3-methylpentanoate + NADP+ <=> (R)-3-Hydroxy-3-methyl-2-oxopentanoate + NADPH + H+ (R05068, EC 1.1.1.86). Catalysed by ketol-acid reductoisomerase: ilvC.
9) (R)-2,3-Dihydroxy-3-methylpentanoate => (S)-3-Methyl-2-oxopentanoic acid. (R)-2,3-Dihydroxy-3-methylpentanoate <=> (S)-3-Methyl-2-oxopentanoic acid + H2O (R05070, EC 4.2.1.9). Catalysed by dihydroxy-acid dehydratase: ilvD.
10) (S)-3-Methyl-2-oxopentanoic acid <=> L-Isoleucine. L-Isoleucine + 2-Oxoglutarate <=> (S)-3-Methyl-2-oxopentanoic acid + L-Glutamate (R02199, EC 2.6.1.42). Catalysed by branched-chain amino acid aminotransferase: ilvE, REQ_39640.

[Citrate cycle, first carbon oxidation, oxaloacetate => 2-oxoglutarate (module M00010, complete in this genome)]
1) Oxaloacetate + Acetyl-CoA => Citrate. Citrate + CoA <=> Acetyl-CoA + H2O + Oxaloacetate (R00351, EC 2.3.3.1, 2.3.3.5). Catalysed by citrate synthase: citA1 (REQ_09880), citA2 (REQ_09920); 2-methylcitrate synthase: prpC (REQ_09040).
2) Citrate => Isocitrate. Citrate <=> cis-Aconitate + H2O (R01325, EC 4.2.1.3). Catalysed by aconitate hydratase A / 2-methylisocitrate dehydratase: REQ_22430. Then: Isocitrate <=> cis-Aconitate + H2O (R01900, EC 4.2.1.3). Catalysed by aconitate hydratase A / 2-methylisocitrate dehydratase: REQ_22430. Alternatively: Citrate <=> Isocitrate (R01324, EC 4.2.1.3). Catalysed by aconitate hydratase A / 2-methylisocitrate dehydratase: REQ_22430.
3) Isocitrate => 2-Oxoglutarate. Isocitrate + NADP+ <=> Oxalosuccinate + NADPH + H+ (R01899, EC 1.1.1.42). Catalysed by isocitrate dehydrogenase: REQ_34420. Then: Oxalosuccinate <=> 2-Oxoglutarate + CO2 (R00268, EC 1.1.1.42). Catalysed by isocitrate dehydrogenase: REQ_34420. Alternatively: Isocitrate + NADP+ <=> 2-Oxoglutarate + CO2 + NADPH + H+ (R00267, EC 1.1.1.42). Catalysed by isocitrate dehydrogenase: REQ_34420.

[Ornithine biosynthesis, glutamate => ornithine (module M00028, complete in this genome)]
1) L-Glutamate => N-Acetyl-L-glutamate. Acetyl-CoA + L-Glutamate <=> CoA + N-Acetyl-L-glutamate (R00259, EC 2.3.1.1). Catalysed by amino-acid N-acetyltransferase: REQ_19500; glutamate N-acetyltransferase / amino-acid N-acetyltransferase: argJ (REQ_24880).
2) N-Acetyl-L-glutamate => N-Acetyl-L-glutamate 5-phosphate. ATP + N-Acetyl-L-glutamate <=> ADP + N-Acetyl-L-glutamate 5-phosphate (R02649, EC 2.7.2.8). Catalysed by acetylglutamate kinase: argB (REQ_24870).
3) N-Acetyl-L-glutamate 5-phosphate => N-Acetyl-L-glutamate 5-semialdehyde. N-Acetyl-L-glutamate 5-semialdehyde + Orthophosphate + NADP+ <=> N-Acetyl-L-glutamate 5-phosphate + NADPH + H+ (R03443, EC 1.2.1.38). Catalysed by N-acetyl-gamma-glutamyl-phosphate reductase: argC (REQ_24890).
4) N-Acetyl-L-glutamate 5-semialdehyde => N-Acetylornithine. N-Acetylornithine + 2-Oxoglutarate <=> N-Acetyl-L-glutamate 5-semialdehyde + L-Glutamate (R02283, EC 2.6.1.11). Catalysed by acetylornithine/N-succinyldiaminopimelate aminotransferase: argD (REQ_24860).
5) N-Acetylornithine => L-Ornithine. N-Acetylornithine + L-Glutamate <=> L-Ornithine + N-Acetyl-L-glutamate (R02282, EC 2.3.1.35). Catalysed by glutamate N-acetyltransferase / amino-acid N-acetyltransferase: argJ.

[Leucine biosynthesis, 2-oxoisovalerate => 2-oxoisocaproate (module M00432, complete in this genome)]
1) 3-Methyl-2-oxobutanoic acid + Acetyl-CoA => alpha-Isopropylmalate. alpha-Isopropylmalate + CoA <=> Acetyl-CoA + 3-Methyl-2-oxobutanoic acid + H2O (R01213, EC 2.3.3.13). Catalysed by 2-isopropylmalate synthase: leuA (REQ_04300), REQ_41410.
2) alpha-Isopropylmalate => (2R,3S)-3-Isopropylmalate. alpha-Isopropylmalate <=> 2-Isopropylmaleate + H2O (R03968, EC 4.2.1.33). Catalysed by 3-isopropylmalate/(R)-2-methylmalate dehydratase large subunit: leuC (REQ_31360); 3-isopropylmalate/(R)-2-methylmalate dehydratase small subunit: leuD (REQ_31350). Then: (2R,3S)-3-Isopropylmalate <=> 2-Isopropylmaleate + H2O (R04001, EC 4.2.1.33). Catalysed by 3-isopropylmalate/(R)-2-methylmalate dehydratase large subunit: leuC; 3-isopropylmalate/(R)-2-methylmalate dehydratase small subunit: leuD.
3) (2R,3S)-3-Isopropylmalate => 4-Methyl-2-oxopentanoate. (2R,3S)-3-Isopropylmalate + NAD+ <=> (2S)-2-Isopropyl-3-oxosuccinate + NADH + H+ (R04426, EC 1.1.1.85). Catalysed by 3-isopropylmalate dehydrogenase: REQ_25200, leuB (REQ_31430). Then: 4-Methyl-2-oxopentanoate + CO2 <=> (2S)-2-Isopropyl-3-oxosuccinate (R01652). Non-enzymatic.

[Ectoine biosynthesis, aspartate => ectoine (module M00033, complete in this genome)]
1) L-Aspartate => 4-Phospho-L-aspartate. ATP + L-Aspartate <=> ADP + 4-Phospho-L-aspartate (R00480, EC 2.7.2.4). Catalysed by aspartate kinase: REQ_04410.
2) 4-Phospho-L-aspartate => L-Aspartate 4-semialdehyde. L-Aspartate 4-semialdehyde + Orthophosphate + NADP+ <=> 4-Phospho-L-aspartate + NADPH + H+ (R02291, EC 1.2.1.11). Catalysed by aspartate-semialdehyde dehydrogenase: REQ_04420.
3) L-Aspartate 4-semialdehyde => L-2,4-Diaminobutanoate. L-Glutamate + L-Aspartate 4-semialdehyde <=> 2-Oxoglutarate + L-2,4-Diaminobutanoate (R06977, EC 2.6.1.76). Catalysed by diaminobutyrate-2-oxoglutarate transaminase: ectB (REQ_29760).
4) L-2,4-Diaminobutanoate => N(gamma)-Acetyldiaminobutyrate. L-2,4-Diaminobutanoate + Acetyl-CoA <=> N(gamma)-Acetyldiaminobutyrate + CoA (R06978, EC 2.3.1.178). Catalysed by L-2,4-diaminobutyric acid acetyltransferase: ectA (REQ_29750).
5) N(gamma)-Acetyldiaminobutyrate => Ectoine. N(gamma)-Acetyldiaminobutyrate <=> H2O + Ectoine (R06979, EC 4.2.1.108). Catalysed by L-ectoine synthase: ectC (REQ_29770).

[Isoleucine biosynthesis, pyruvate => 2-oxobutanoate (module M00535, partly present)]
1) Pyruvate => (R)-2-Methylmalate. Reaction R07399. No gene is listed for this step.
2) (R)-2-Methylmalate => 2-Methylmaleate. (R)-2-Methylmalate <=> 2-Methylmaleate + H2O (R03896, EC 4.2.1.35). Catalysed by 3-isopropylmalate/(R)-2-methylmalate dehydratase large subunit: leuC; 3-isopropylmalate/(R)-2-methylmalate dehydratase small subunit: leuD.
3) 2-Methylmaleate => D-erythro-3-Methylmalate. 2-Methylmaleate + H2O <=> D-erythro-3-Methylmalate (R03898, EC 4.2.1.35). Catalysed by 3-isopropylmalate/(R)-2-methylmalate dehydratase large subunit: leuC; 3-isopropylmalate/(R)-2-methylmalate dehydratase small subunit: leuD.
4) D-erythro-3-Methylmalate => 2-Oxobutanoate. 2-Oxobutanoate + CO2 + NADH + H+ <=> D-erythro-3-Methylmalate + NAD+ (R00994, EC 1.1.1.85). Catalysed by 3-isopropylmalate dehydrogenase: REQ_25200, leuB.

[Further reactions]
2-Oxoglutarate <=> L-Glutamate. L-Alanine + 2-Oxoglutarate <=> Pyruvate + L-Glutamate (R00258, EC 2.6.1.2). Catalysed by alanine-synthesizing transaminase: REQ_40510.
2-Oxoglutarate => Succinyl-CoA. 2-Oxoglutarate + CoA + NAD+ <=> Succinyl-CoA + CO2 + NADH + H+ (R08549, EC 1.2.1.105). Catalysed by dihydrolipoyl dehydrogenase: REQ_38520; multifunctional 2-oxoglutarate metabolism enzyme: sucA (REQ_14710).
2-Oxoadipate => Glutaryl-CoA. 2-Oxoadipate + CoA + NAD+ <=> Glutaryl-CoA + CO2 + NADH + H+ (R01933, EC 1.2.1.-). Catalysed by dihydrolipoyl dehydrogenase: REQ_38520.
2-Oxoadipate <=> L-2-Aminoadipate. L-2-Aminoadipate + 2-Oxoglutarate <=> 2-Oxoadipate + L-Glutamate (R01939, EC 2.6.1.39). Catalysed by 2-aminoadipate transaminase: REQ_34140.
Pyruvate => Acetyl-CoA. Pyruvate + CoA + NAD+ <=> Acetyl-CoA + CO2 + NADH + H+ (R00209, EC 1.2.1.104). Catalysed by pyruvate dehydrogenase E1 component: aceE (REQ_28930); dihydrolipoyl dehydrogenase: REQ_38520; pyruvate dehydrogenase E2 component (dihydrolipoyllysine-residue acetyltransferase): sucB (REQ_28420).
3-Methyl-2-oxobutanoic acid => 2-Methylpropanoyl-CoA. 3-Methyl-2-oxobutanoic acid + CoA + NAD+ <=> 2-Methylpropanoyl-CoA + CO2 + NADH + H+ (R01210, EC 1.2.1.25). Catalysed by 2-oxoisovalerate dehydrogenase E1 component subunit alpha: REQ_16950; 2-oxoisovalerate dehydrogenase E1 component subunit beta: REQ_16940; dihydrolipoyl dehydrogenase: REQ_38520; 2-oxoisovalerate dehydrogenase E2 component (dihydrolipoyl transacylase): REQ_16930.
2-Oxobutanoate <=> (S)-2-Aminobutanoate. (S)-2-Aminobutanoate + 2-Oxoglutarate <=> 2-Oxobutanoate + L-Glutamate (R10991, EC 2.6.1.42). Catalysed by branched-chain amino acid aminotransferase: ilvE, REQ_39640.
(S)-3-Methyl-2-oxopentanoic acid => (S)-2-Methylbutanoyl-CoA. (S)-3-Methyl-2-oxopentanoic acid + CoA + NAD+ <=> (S)-2-Methylbutanoyl-CoA + CO2 + NADH + H+ (R03171, EC 1.2.1.25). Catalysed by 2-oxoisovalerate dehydrogenase E1 component subunit alpha: REQ_16950; 2-oxoisovalerate dehydrogenase E1 component subunit beta: REQ_16940; dihydrolipoyl dehydrogenase: REQ_38520; 2-oxoisovalerate dehydrogenase E2 component (dihydrolipoyl transacylase): REQ_16930.
alpha-Isopropylmalate => (2R,3S)-3-Isopropylmalate. (2R,3S)-3-Isopropylmalate <=> alpha-Isopropylmalate (R10170, EC 4.2.1.33). Catalysed by 3-isopropylmalate/(R)-2-methylmalate dehydratase large subunit: leuC; 3-isopropylmalate/(R)-2-methylmalate dehydratase small subunit: leuD.
(2R,3S)-3-Isopropylmalate => 4-Methyl-2-oxopentanoate. (2R,3S)-3-Isopropylmalate + NAD+ <=> 4-Methyl-2-oxopentanoate + CO2 + NADH + H+ (R10052, EC 1.1.1.85). Catalysed by 3-isopropylmalate dehydrogenase: REQ_25200, leuB.
4-Methyl-2-oxopentanoate <=> L-Leucine. L-Leucine + 2-Oxoglutarate <=> 4-Methyl-2-oxopentanoate + L-Glutamate (R01090, EC 2.6.1.42). Catalysed by branched-chain amino acid aminotransferase: ilvE, REQ_39640.
4-Methyl-2-oxopentanoate => 3-Methylbutanoyl-CoA. 4-Methyl-2-oxopentanoate + CoA + NAD+ <=> 3-Methylbutanoyl-CoA + CO2 + NADH + H+ (R01651, EC 1.2.1.25). Catalysed by 2-oxoisovalerate dehydrogenase E1 component subunit alpha: REQ_16950; 2-oxoisovalerate dehydrogenase E1 component subunit beta: REQ_16940; dihydrolipoyl dehydrogenase: REQ_38520; 2-oxoisovalerate dehydrogenase E2 component (dihydrolipoyl transacylase): REQ_16930.
L-Alanine <=> Pyruvate. L-Alanine + Glyoxylate <=> Pyruvate + Glycine (R00369, EC 2.6.1.-). Catalysed by 2-aminoadipate transaminase: REQ_34140.
2-(2'-Methylthio)ethylmalic acid <=> 3-(2'-Methylthio)ethylmalic acid (R08620, EC 4.2.1.170). Catalysed by 3-isopropylmalate/(R)-2-methylmalate dehydratase large subunit: leuC.
Links 2-Oxo-5-methylthiopentanoic acid and Homomethionine. 2-Oxo-5-methylthiopentanoic acid + L-Amino acid <=> Homomethionine + 2-Oxo acid (R08622, EC 2.6.1.-). Catalysed by branched-chain amino acid aminotransferase: ilvE, REQ_39640.
2-(3'-Methylthio)propylmalic acid <=> 3-(3'-Methylthio)propylmalic acid (R08624, EC 4.2.1.170). Catalysed by 3-isopropylmalate/(R)-2-methylmalate dehydratase large subunit: leuC.
Links 2-Oxo-6-methylthiohexanoic acid and Dihomomethionine. 2-Oxo-6-methylthiohexanoic acid + L-Amino acid <=> Dihomomethionine + 2-Oxo acid (R08626, EC 2.6.1.-). Catalysed by branched-chain amino acid aminotransferase: ilvE, REQ_39640.
2-(4'-Methylthio)butylmalic acid <=> 3-(4'-Methylthio)butylmalic acid (R08628, EC 4.2.1.170). Catalysed by 3-isopropylmalate/(R)-2-methylmalate dehydratase large subunit: leuC.
2-(5'-Methylthio)pentylmalic acid <=> 3-(5'-Methylthio)pentylmalic acid (R08634, EC 4.2.1.170). Catalysed by 3-isopropylmalate/(R)-2-methylmalate dehydratase large subunit: leuC.
2-(6'-Methylthio)hexylmalic acid <=> 3-(6'-Methylthio)hexylmalic acid (R08641, EC 4.2.1.170). Catalysed by 3-isopropylmalate/(R)-2-methylmalate dehydratase large subunit: leuC.
2-(7'-Methylthio)heptylmalic acid <=> 3-(7'-Methylthio)heptylmalic acid (R08645, EC 4.2.1.170). Catalysed by 3-isopropylmalate/(R)-2-methylmalate dehydratase large subunit: leuC.

[Modules complete in this genome]
Valine/isoleucine biosynthesis, pyruvate => valine / 2-oxobutanoate => isoleucine (M00019)
Ornithine biosynthesis, glutamate => ornithine (M00028)
Ectoine biosynthesis, aspartate => ectoine (M00033)
Citrate cycle, first carbon oxidation, oxaloacetate => 2-oxoglutarate (M00010)
Citrate cycle, second carbon oxidation, 2-oxoglutarate => oxaloacetate (M00011)
Leucine biosynthesis, 2-oxoisovalerate => 2-oxoisocaproate (M00432)
Pyruvate oxidation, pyruvate => acetyl-CoA (M00307)
